One subsystem of Bacteroides ovatus ATCC 8483 (Tharos-ux/miscoto_tp), a genome-scale metabolic model of Bacteroides ovatus ATCC 8483: 3 reactions and 8 genes.

reaction | equation | compartment | EC | gene rule | PMID
superoxide dismutase | 2 H+ + 2 superoxide => O2 + Hydrogen peroxide | cytosol | 1.15.1.1 | 0000000.0.peg.118 | -
hydrogen peroxide reductase (thioredoxin) | Reduced thioredoxin + Hydrogen peroxide => 2 H2O + Oxidized thioredoxin | cytosol | 1.11.1.7 | 0000000.0.peg.1072 or 0000000.0.peg.128 or 0000000.0.peg.1477 or 0000000.0.peg.2630 or 0000000.0.peg.3530 or 0000000.0.peg.4372 | -
hydrogen-peroxide:hydrogen-peroxide oxidoreductase EC:1.11.1.6 | 2 Hydrogen peroxide => 2 H2O + O2 | cytosol | 1.11.1.6 | 0000000.0.peg.1720 | -

Subsystem: ROS detoxification